# Cardiolipin Biosynthesis CL(a-13:0/i-14:0/18:2(9Z,11Z)/a-13:0)[rac] (SMP0497943)

Organism: Mus musculus
Category: Metabolite Pathway / Metabolic

## Description
Cardiolipin (CL) is an important component of the inner mitochondrial membrane where it constitutes about 20% of the total lipid composition. It is essential for the optimal function of numerous enzymes that are involved in mitochondrial energy metabolism (Wikipedia). Cardiolipin biosynthesis occurs mainly in the mitochondria, but there also exists an alternative synthesis route for CDP-diacylglycerol that takes place in the endoplasmic reticulum. This second route may supplement this pathway. All membrane-localized enzymes are coloured dark green in the image. First, dihydroxyacetone phosphate (or glycerone phosphate) from glycolysis is used by the cytosolic enzyme glycerol-3-phosphate dehydrogenase [NAD(+)] to synthesize sn-glycerol 3-phosphate. Second, the mitochondrial outer membrane enzyme glycerol-3-phosphate acyltransferase esterifies an acyl-group to the sn-1 position of sn-glycerol 3-phosphate to form 1-acyl-sn-glycerol 3-phosphate (lysophosphatidic acid or LPA). Third, the enzyme 1-acyl-sn-glycerol-3-phosphate acyltransferase converts LPA into phosphatidic acid (PA or 1,2-diacyl-sn-glycerol 3-phosphate) by esterifying an acyl-group to the sn-2 position of the glycerol backbone. PA is then transferred to the inner mitochondrial membrane to continue cardiolipin synthesis. Fourth, magnesium-dependent phosphatidate cytidylyltransferase catalyzes the conversion of PA into CDP-diacylglycerol. Fifth, CDP-diacylglycerol--glycerol-3-phosphate 3-phosphatidyltransferase synthesizes phosphatidylglycerophosphate (PGP). Sixth, phosphatidylglycerophosphatase and protein-tyrosine phosphatase dephosphorylates PGP to form phosphatidylglycerol (PG). Last, cardiolipin synthase catalyzes the synthesis of cardiolipin by transferring a phosphatidyl group from a second CDP-diacylglycerol to PG. It requires a divalent metal cation cofactor.

## Proteins
Glycerol-3-phosphate dehydrogenase [NAD(+)], cytoplasmic (Gpd1, P13707); Glycerol-3-phosphate dehydrogenase [NAD(+)], cytoplasmic (Gpd1, Q5DTS5); 1-Acyl-sn-glycerol-3-phosphate acyltransferase epsilon (Agpat5, Q9D1E8); 1-acyl-sn-glycerol-3-phosphate acyltransferase epsilon (Agpat5, Q8CGN6); Phosphatidate cytidylyltransferase 2 (Cds2, Q99L43); Phosphatidate cytidylyltransferase 2 (Cds2, Q6NSU1); CDP-diacylglycerol--glycerol-3-phosphate 3-phosphatidyltransferase, mitochondrial (Pgs1, Q8BHF7); CDP-diacylglycerol--glycerol-3-phosphate 3-phosphatidyltransferase, mitochondrial (Pgs1, Q8R4R7); Phosphatidylglycerophosphatase and protein-tyrosine phosphatase 1 (Ptpmt1, Q66GT5); Phosphatidylglycerophosphatase and protein-tyrosine phosphatase 1 (Ptpmt1, Q9D622); Glycerol-3-phosphate acyltransferase; Cardiolipin synthase

## Genes in the diagram
Gpam, Crls1

## Metabolites
Anteisotridecanoyl-CoA; CDP-DG(18:2(9Z,11Z)/a-13:0); CDP-DG(a-13:0/i-14:0); Coenzyme A; Cytidine monophosphate; Cytidine triphosphate; Dihydroxyacetone phosphate; Glycerol 3-phosphate; Hydrogen Ion; Isotetradecanoyl-CoA; LysoPA(a-13:0/0:0); NAD; NADH; PA(a-13:0/i-14:0); PG(16:0/16:0); PGP(a-13:0/i-14:0); Phosphate; Pyrophosphate; Water

## Reactions among these elements
1. Dihydroxyacetone phosphate + NADH => Glycerol 3-phosphate + NAD; catalyst: Glycerol-3-phosphate dehydrogenase [NAD(+)], cytoplasmic (Gpd1)
2. Anteisotridecanoyl-CoA + Glycerol 3-phosphate => Coenzyme A + LysoPA(a-13:0/0:0); catalyst: Glycerol-3-phosphate acyltransferase
3. LysoPA(a-13:0/0:0) + Isotetradecanoyl-CoA => PA(a-13:0/i-14:0) + Coenzyme A; catalyst: 1-Acyl-sn-glycerol-3-phosphate acyltransferase epsilon
4. Cytidine triphosphate + PA(a-13:0/i-14:0) => Pyrophosphate + CDP-DG(a-13:0/i-14:0); catalyst: Phosphatidate cytidylyltransferase 2
5. CDP-DG(a-13:0/i-14:0) + Glycerol 3-phosphate => PGP(a-13:0/i-14:0) + Cytidine monophosphate; catalyst: CDP-diacylglycerol--glycerol-3-phosphate 3-phosphatidyltransferase, mitochondrial

## References
PMID 3027100, PMID 3755721, PMID 3015943, PMID 1721057, PMID 16682971, PMID 16141072